# Xylene degradation - Rhodopseudomonas palustris HaA2
KEGG pathway rpb00622
Organism: Rhodopseudomonas palustris HaA2 (Prokaryotes > Bacteria > Alphaproteobacteria > Rhodopseudomonas)
Genes are placed on KEGG's reference pathway by orthology. The organism may not use every step.
Class: Metabolism > Xenobiotics biodegradation and metabolism

Reactions:
  4-Methylcatechol => 2-Hydroxy-5-methyl-cis,cis-muconic semialdehyde. 4-Methylcatechol + Oxygen <=> 2-Hydroxy-5-methyl-cis,cis-muconic semialdehyde (R05295, EC 1.13.11.2). Catalysed by catechol 2,3-dioxygenase: RPB_4677.
  2-Hydroxy-5-methyl-cis,cis-muconate <=> 2-Oxo-5-methyl-cis-muconate (R05389, EC 5.3.2.6). Catalysed by 4-oxalocrotonate tautomerase: RPB_1186.
  2,3-Dihydroxytoluene => 2-Hydroxy-6-keto-2,4-heptadienoate. 2,3-Dihydroxytoluene + Oxygen <=> 2-Hydroxy-6-keto-2,4-heptadienoate (R04089, EC 1.13.11.2). Catalysed by catechol 2,3-dioxygenase: RPB_4677.
